# Metabolic pathways - Ottowia sp. oral taxon 894 (part 3 of 5)
KEGG pathway oto01100
Organism: Ottowia sp. oral taxon 894 (Prokaryotes > Bacteria > Betaproteobacteria > Ottowia)
Genes are placed on KEGG's reference pathway by orthology. The organism may not use every step.

Pimeloyl-ACP biosynthesis, BioC-BioH pathway, malonyl-ACP => pimeloyl-ACP (module M00572, partly present)
(5) Enoylglutaryl-[acp] methyl ester <=> Glutaryl-[acp] methyl ester. Enoylglutaryl-[acp] methyl ester + NADPH + H+ <=> Glutaryl-[acp] methyl ester + NADP+ (R10118, EC 1.3.1.10). Catalysed by enoyl-[acyl-carrier protein] reductase I: ADJ79_09430.
(6) Glutaryl-[acp] methyl ester <=> 3-Ketopimeloyl-[acp] methyl ester. Glutaryl-[acp] methyl ester + Malonyl-[acyl-carrier protein] <=> 3-Ketopimeloyl-[acp] methyl ester + CO2 + Acyl-carrier protein (R10119, EC 2.3.1.179, 2.3.1.41). Catalysed by 3-oxoacyl-[acyl-carrier-protein] synthase I: ADJ79_01950, ADJ79_03015; 3-oxoacyl-[acyl-carrier-protein] synthase II: ADJ79_05080.
(7) 3-Ketopimeloyl-[acp] methyl ester <=> 3-Hydroxypimeloyl-[acp] methyl ester. 3-Ketopimeloyl-[acp] methyl ester + NADPH + H+ <=> 3-Hydroxypimeloyl-[acp] methyl ester + NADP+ (R10120, EC 1.1.1.100). Catalysed by 3-oxoacyl-[acyl-carrier protein] reductase: fabG.
(8) 3-Hydroxypimeloyl-[acp] methyl ester <=> Enoylpimeloyl-[acp] methyl ester. 3-Hydroxypimeloyl-[acp] methyl ester <=> Enoylpimeloyl-[acp] methyl ester + H2O (R10121, EC 4.2.1.59). Catalysed by 3-hydroxyacyl-[acyl-carrier-protein] dehydratase: ADJ79_01510.
(9) Enoylpimeloyl-[acp] methyl ester <=> Pimeloyl-[acyl-carrier protein] methyl ester. Enoylpimeloyl-[acp] methyl ester + NADPH + H+ <=> Pimeloyl-[acyl-carrier protein] methyl ester + NADP+ (R10122, EC 1.3.1.10). Catalysed by enoyl-[acyl-carrier protein] reductase I: ADJ79_09430.
(10) Pimeloyl-[acyl-carrier protein] methyl ester <=> Pimeloyl-[acyl-carrier protein]. Reaction R09725. No gene is listed for this step.

Riboflavin biosynthesis, plants and bacteria, GTP => riboflavin/FMN/FAD (module M00125, partly present)
(1) GTP <=> 2,5-Diamino-6-(5-phospho-D-ribosylamino)pyrimidin-4(3H)-one. GTP + 4 H2O <=> Formate + 2,5-Diamino-6-(5-phospho-D-ribosylamino)pyrimidin-4(3H)-one + 2 Orthophosphate (R00425, EC 3.5.4.25). Catalysed by 3,4-dihydroxy 2-butanone 4-phosphate synthase / GTP cyclohydrolase II: ADJ79_08520.
(2) 2,5-Diamino-6-(5-phospho-D-ribosylamino)pyrimidin-4(3H)-one <=> 5-Amino-6-(5'-phosphoribosylamino)uracil. 2,5-Diamino-6-(5-phospho-D-ribosylamino)pyrimidin-4(3H)-one + H2O <=> 5-Amino-6-(5'-phosphoribosylamino)uracil + Ammonia (R03459, EC 3.5.4.26). Catalysed by diaminohydroxyphosphoribosylaminopyrimidine deaminase / 5-amino-6-(5-phosphoribosylamino)uracil reductase: ADJ79_00645.
(3) 5-Amino-6-(5'-phosphoribosylamino)uracil <=> 5-Amino-6-(5'-phospho-D-ribitylamino)uracil. 5-Amino-6-(5'-phospho-D-ribitylamino)uracil + NADP+ <=> 5-Amino-6-(5'-phosphoribosylamino)uracil + NADPH + H+ (R03458, EC 1.1.1.193). Catalysed by diaminohydroxyphosphoribosylaminopyrimidine deaminase / 5-amino-6-(5-phosphoribosylamino)uracil reductase: ADJ79_00645.
(4) 5-Amino-6-(5'-phospho-D-ribitylamino)uracil <=> 5-Amino-6-(1-D-ribitylamino)uracil. Reaction R07280. No gene is listed for this step.
(5) New starting compound: D-Ribulose 5-phosphate <=> L-3,4-Dihydroxybutan-2-one 4-phosphate. D-Ribulose 5-phosphate <=> L-3,4-Dihydroxybutan-2-one 4-phosphate + Formate (R07281, EC 4.1.99.12). Catalysed by 3,4-dihydroxy 2-butanone 4-phosphate synthase / GTP cyclohydrolase II: ADJ79_08520.
(6) 5-Amino-6-(1-D-ribitylamino)uracil + L-3,4-Dihydroxybutan-2-one 4-phosphate <=> 6,7-Dimethyl-8-(D-ribityl)lumazine. 5-Amino-6-(1-D-ribitylamino)uracil + L-3,4-Dihydroxybutan-2-one 4-phosphate <=> 6,7-Dimethyl-8-(D-ribityl)lumazine + 2 H2O + Orthophosphate (R04457, EC 2.5.1.78). Catalysed by 6,7-dimethyl-8-ribityllumazine synthase: ADJ79_08525.
(7) 6,7-Dimethyl-8-(D-ribityl)lumazine <=> Riboflavin. 2 6,7-Dimethyl-8-(D-ribityl)lumazine <=> Riboflavin + 5-Amino-6-(1-D-ribitylamino)uracil (R00066, EC 2.5.1.9). Catalysed by riboflavin synthase: ADJ79_08595.
(8) Riboflavin <=> FMN. ATP + Riboflavin <=> ADP + FMN (R00549, EC 2.7.1.26). Catalysed by riboflavin kinase / FMN adenylyltransferase: ADJ79_03705.
(9) FMN <=> FAD. ATP + FMN <=> Diphosphate + FAD (R00161, EC 2.7.7.2). Catalysed by riboflavin kinase / FMN adenylyltransferase: ADJ79_03705.

KDO2-lipid A biosynthesis, Raetz pathway, LpxL-LpxM type (module M00060, partly present)
(1) UDP-N-acetyl-alpha-D-glucosamine <=> UDP-3-O-(3-hydroxytetradecanoyl)-N-acetylglucosamine. (3R)-3-Hydroxytetradecanoyl-[acyl-carrier protein] + UDP-N-acetyl-alpha-D-glucosamine <=> Acyl-carrier protein + UDP-3-O-(3-hydroxytetradecanoyl)-N-acetylglucosamine (R04567, EC 2.3.1.129). Catalysed by UDP-N-acetylglucosamine acyltransferase: ADJ79_01515.
(2) UDP-3-O-(3-hydroxytetradecanoyl)-N-acetylglucosamine <=> UDP-3-O-(3-hydroxytetradecanoyl)-D-glucosamine. UDP-3-O-(3-hydroxytetradecanoyl)-N-acetylglucosamine + H2O <=> UDP-3-O-(3-hydroxytetradecanoyl)-D-glucosamine + Acetate (R04587, EC 3.5.1.108). Catalysed by UDP-3-O-[3-hydroxymyristoyl] N-acetylglucosamine deacetylase: ADJ79_04035.
(3) UDP-3-O-(3-hydroxytetradecanoyl)-D-glucosamine <=> UDP-2,3-bis(3-hydroxytetradecanoyl)glucosamine. UDP-3-O-(3-hydroxytetradecanoyl)-D-glucosamine + (3R)-3-Hydroxytetradecanoyl-[acyl-carrier protein] <=> UDP-2,3-bis(3-hydroxytetradecanoyl)glucosamine + Acyl-carrier protein (R04550, EC 2.3.1.191). Catalysed by UDP-3-O-[3-hydroxymyristoyl] glucosamine N-acyltransferase: ADJ79_01505.
(4) UDP-2,3-bis(3-hydroxytetradecanoyl)glucosamine <=> Lipid X. UDP-2,3-bis(3-hydroxytetradecanoyl)glucosamine + H2O <=> UMP + Lipid X (R04549, EC 3.6.1.54). Catalysed by UDP-2,3-diacylglucosamine hydrolase: ADJ79_03205.
(5) UDP-2,3-bis(3-hydroxytetradecanoyl)glucosamine + Lipid X <=> Lipid A disaccharide. UDP-2,3-bis(3-hydroxytetradecanoyl)glucosamine + Lipid X <=> UDP + Lipid A disaccharide (R04606, EC 2.4.1.182). Catalysed by lipid-A-disaccharide synthase: ADJ79_02245.
(6) Lipid A disaccharide <=> 2,3,2'3'-Tetrakis(3-hydroxytetradecanoyl)-D-glucosaminyl-1,6-beta-D-glucosamine 1,4'-bisphosphate. ATP + Lipid A disaccharide <=> ADP + 2,3,2'3'-Tetrakis(3-hydroxytetradecanoyl)-D-glucosaminyl-1,6-beta-D-glucosamine 1,4'-bisphosphate (R04657, EC 2.7.1.130). Catalysed by tetraacyldisaccharide 4'-kinase: ADJ79_11760.
(7) 2,3,2'3'-Tetrakis(3-hydroxytetradecanoyl)-D-glucosaminyl-1,6-beta-D-glucosamine 1,4'-bisphosphate <=> 3-Deoxy-D-manno-octulosonyl-lipid IV(A). 2,3,2'3'-Tetrakis(3-hydroxytetradecanoyl)-D-glucosaminyl-1,6-beta-D-glucosamine 1,4'-bisphosphate + CMP-3-deoxy-D-manno-octulosonate <=> 3-Deoxy-D-manno-octulosonyl-lipid IV(A) + CMP (R04658, EC 2.4.99.12). Catalysed by 3-deoxy-D-manno-octulosonic-acid transferase: ADJ79_10215.
(8) 3-Deoxy-D-manno-octulosonyl-lipid IV(A) <=> KDO2-lipid IVA. 3-Deoxy-D-manno-octulosonyl-lipid IV(A) + CMP-3-deoxy-D-manno-octulosonate <=> KDO2-lipid IVA + CMP (R05074, EC 2.4.99.13). Catalysed by 3-deoxy-D-manno-octulosonic-acid transferase: ADJ79_10215.
(9) KDO2-lipid IVA <=> Lauroyl-KDO2-lipid IV(A). Reaction R05146. No gene is listed for this step.
(10) Lauroyl-KDO2-lipid IV(A) <=> KDO2-lipid A. Reaction R05075. No gene is listed for this step.

Methionine biosynthesis, aspartate => homoserine => methionine (module M00017, partly present)
(1) L-Aspartate <=> 4-Phospho-L-aspartate. Reaction R00480 (ADJ79_11050), as in step 1 of module M00016.
(2) 4-Phospho-L-aspartate <=> L-Aspartate 4-semialdehyde. Reaction R02291 (ADJ79_01760), as in step 2 of module M00016.
(3) L-Aspartate 4-semialdehyde <=> L-Homoserine. Reaction R01773 (ADJ79_11620), as in step 3 of module M00018. Alternatively: Reaction R01775 (ADJ79_11620), as in step 3 of module M00018.
(4) L-Homoserine <=> O-Succinyl-L-homoserine. Succinyl-CoA + L-Homoserine <=> CoA + O-Succinyl-L-homoserine (R01777, EC 2.3.1.46). Catalysed by homoserine O-acetyltransferase/O-succinyltransferase: metX (ADJ79_05665).
(5) O-Succinyl-L-homoserine <=> L-Cystathionine. Reaction R03260. No gene is listed for this step.
(6) From the product of step 3: L-Homoserine <=> O-Phospho-L-homoserine. Reaction R01771 (ADJ79_11105), as in step 4 of module M00018.
(7) O-Phospho-L-homoserine <=> L-Cystathionine. Reaction R13363. No gene is listed for this step.
(8) L-Cystathionine <=> L-Homocysteine. L-Cystathionine + H2O <=> L-Homocysteine + Ammonia + Pyruvate (R01286, EC 4.4.1.13). Catalysed by cysteine-S-conjugate beta-lyase: ADJ79_09480.
(9) L-Homocysteine <=> L-Methionine. 5-Methyltetrahydrofolate + L-Homocysteine <=> Tetrahydrofolate + L-Methionine (R00946, EC 2.1.1.13). Catalysed by 5-methyltetrahydrofolate--homocysteine methyltransferase: ADJ79_03170, ADJ79_05755.

C5 isoprenoid biosynthesis, non-mevalonate pathway (module M00096, partly present)
(1) D-Glyceraldehyde 3-phosphate + Pyruvate <=> 1-Deoxy-D-xylulose 5-phosphate. Pyruvate + D-Glyceraldehyde 3-phosphate <=> 1-Deoxy-D-xylulose 5-phosphate + CO2 (R05636, EC 2.2.1.7). Catalysed by 1-deoxy-D-xylulose-5-phosphate synthase: ADJ79_11765.
(2) 1-Deoxy-D-xylulose 5-phosphate <=> 2-C-Methyl-D-erythritol 4-phosphate. 2-C-Methyl-D-erythritol 4-phosphate + NADP+ <=> 1-Deoxy-D-xylulose 5-phosphate + NADPH + H+ (R05688, EC 1.1.1.267). Catalysed by 1-deoxy-D-xylulose-5-phosphate reductoisomerase: ADJ79_01620.
(3) 2-C-Methyl-D-erythritol 4-phosphate <=> 4-(Cytidine 5'-diphospho)-2-C-methyl-D-erythritol. 2-C-Methyl-D-erythritol 4-phosphate + CTP <=> 4-(Cytidine 5'-diphospho)-2-C-methyl-D-erythritol + Diphosphate (R05633, EC 2.7.7.60). Catalysed by 2-C-methyl-D-erythritol 4-phosphate cytidylyltransferase: ADJ79_00805.
(4) 4-(Cytidine 5'-diphospho)-2-C-methyl-D-erythritol <=> 2-Phospho-4-(cytidine 5'-diphospho)-2-C-methyl-D-erythritol. 4-(Cytidine 5'-diphospho)-2-C-methyl-D-erythritol + ATP <=> 2-Phospho-4-(cytidine 5'-diphospho)-2-C-methyl-D-erythritol + ADP (R05634, EC 2.7.1.148). Catalysed by 4-diphosphocytidyl-2-C-methyl-D-erythritol kinase: ipk (ADJ79_07625).
(5) 2-Phospho-4-(cytidine 5'-diphospho)-2-C-methyl-D-erythritol <=> 2-C-Methyl-D-erythritol 2,4-cyclodiphosphate. 2-Phospho-4-(cytidine 5'-diphospho)-2-C-methyl-D-erythritol <=> 2-C-Methyl-D-erythritol 2,4-cyclodiphosphate + CMP (R05637, EC 4.6.1.12). Catalysed by 2-C-methyl-D-erythritol 2,4-cyclodiphosphate synthase: ADJ79_00810.
(6) 2-C-Methyl-D-erythritol 2,4-cyclodiphosphate <=> 1-Hydroxy-2-methyl-2-butenyl 4-diphosphate. 2-C-Methyl-D-erythritol 2,4-cyclodiphosphate + 2 Reduced ferredoxin <=> 1-Hydroxy-2-methyl-2-butenyl 4-diphosphate + H2O + 2 Oxidized ferredoxin (R08689, EC 1.17.7.1). Catalysed by (E)-4-hydroxy-3-methylbut-2-enyl-diphosphate synthase: ispG (ADJ79_04460). Alternatively: 1-Hydroxy-2-methyl-2-butenyl 4-diphosphate + H2O + Oxidized flavodoxin <=> 2-C-Methyl-D-erythritol 2,4-cyclodiphosphate + Reduced flavodoxin (R10859, EC 1.17.7.3). Catalysed by (E)-4-hydroxy-3-methylbut-2-enyl-diphosphate synthase: ispG.
(7) 1-Hydroxy-2-methyl-2-butenyl 4-diphosphate <=> Isopentenyl diphosphate. 1-Hydroxy-2-methyl-2-butenyl 4-diphosphate + 2 Reduced ferredoxin + 2 H+ <=> Isopentenyl diphosphate + 2 Oxidized ferredoxin + H2O (R05884, EC 1.17.7.4). Catalysed by 4-hydroxy-3-methylbut-2-en-1-yl diphosphate reductase: ispH (ADJ79_05225).
(8) Isopentenyl diphosphate <=> Dimethylallyl diphosphate. Reaction R01123. No gene is listed for this step.

Cobalamin biosynthesis, aerobic, uroporphyrinogen III => precorrin 2 => cobyrinate a,c-diamide (module M00925, partly present)
(1) Uroporphyrinogen III <=> Precorrin 2. Reaction R03194 (ADJ79_05130, ADJ79_11635), as in step 1 of module M00924.
(2) Precorrin 2 <=> Precorrin 3A. S-Adenosyl-L-methionine + Precorrin 2 <=> S-Adenosyl-L-homocysteine + Precorrin 3A + H+ (R03948, EC 2.1.1.130). Catalysed by precorrin-2/cobalt-factor-2 C20-methyltransferase: ADJ79_09820.
(3) Precorrin 3A <=> Precorrin 3B. Reaction R05217. No gene is listed for this step.
(4) Precorrin 3B <=> Precorrin 4. Reaction R05180. No gene is listed for this step.
(5) Precorrin 4 <=> Precorrin 5. S-Adenosyl-L-methionine + Precorrin 4 <=> S-Adenosyl-L-homocysteine + Precorrin 5 (R05181, EC 2.1.1.133). Catalysed by precorrin-4/cobalt-precorrin-4 C11-methyltransferase: ADJ79_00255.
(6) Precorrin 5 <=> Precorrin 6X. Reaction R05219. No gene is listed for this step.
(7) Precorrin 6X <=> Precorrin 6Y. Reaction R05150. No gene is listed for this step.
(8) Precorrin 6Y <=> Precorrin 8X. 2 S-Adenosyl-L-methionine + Precorrin 6Y <=> 2 S-Adenosyl-L-homocysteine + Precorrin 8X + CO2 (R05149, EC 2.1.1.132). Catalysed by precorrin-6B C5,15-methyltransferase / cobalt-precorrin-6B C5,C15-methyltransferase: ADJ79_09825.
(9) Precorrin 8X <=> Hydrogenobyrinate (R05177, EC 5.4.99.61). Catalysed by precorrin-8X/cobalt-precorrin-8 methylmutase: ADJ79_00265.
(10) Hydrogenobyrinate <=> Hydrogenobyrinate a,c diamide. Hydrogenobyrinate + 2 L-Glutamine + 2 ATP + 2 H2O <=> Hydrogenobyrinate a,c diamide + 2 Orthophosphate + 2 L-Glutamate + 2 ADP (R05224, EC 6.3.5.9). Catalysed by cobyrinic acid a,c-diamide synthase: ADJ79_10645.
(11) Hydrogenobyrinate a,c diamide <=> Cob(II)yrinate a,c diamide. Hydrogenobyrinate a,c diamide + Cobalt ion + ATP + H2O <=> Cob(II)yrinate a,c diamide + Orthophosphate + ADP + H+ (R05227, EC 6.6.1.2). Catalysed by cobaltochelatase CobN: ADJ79_00615.

Ubiquinone biosynthesis, O2-independent, prokaryotes, chorismate (+ polyprenyl-PP) => ubiquinol (module M00989, partly present)
(1) Chorismate <=> 4-Hydroxybenzoate. Reaction R01302. No gene is listed for this step.
(2) 4-Hydroxybenzoate + all-trans-Polyprenyl diphosphate <=> 4-Hydroxy-3-polyprenylbenzoate. all-trans-Polyprenyl diphosphate + 4-Hydroxybenzoate <=> 4-Hydroxy-3-polyprenylbenzoate + Diphosphate (R05000, EC 2.5.1.39). Catalysed by 4-hydroxybenzoate polyprenyltransferase: ADJ79_07735.
(3) 4-Hydroxy-3-polyprenylbenzoate <=> 2-Polyprenylphenol. 2-Polyprenylphenol + CO2 <=> 4-Hydroxy-3-polyprenylbenzoate (R04985, EC 4.1.1.98). Catalysed by 4-hydroxy-3-polyprenylbenzoate decarboxylase: ADJ79_01415; flavin prenyltransferase: ADJ79_02140.
(4) 2-Polyprenylphenol <=> 2-Polyprenyl-6-hydroxyphenol. 2-Polyprenylphenol + Prephenate + Acceptor <=> 2-Polyprenyl-6-hydroxyphenol + Phenylpyruvate + CO2 + Reduced acceptor (R13439, EC 1.97.1.15). Catalysed by 2-(all-trans-polyprenyl)phenol 6-hydroxylase (prephenate) UbiU: ADJ79_02105; 2-(all-trans-polyprenyl)phenol 6-hydroxylase (prephenate) UbiV: ADJ79_02115.
(5) 2-Polyprenyl-6-hydroxyphenol <=> 2-Polyprenyl-6-methoxyphenol. 2-Polyprenyl-6-hydroxyphenol + S-Adenosyl-L-methionine <=> 2-Polyprenyl-6-methoxyphenol + S-Adenosyl-L-homocysteine (R08769, EC 2.1.1.222). Catalysed by 2-polyprenyl-6-hydroxyphenyl methylase / 3-demethylubiquinone-9 3-methyltransferase: ADJ79_05650.
(6) 2-Polyprenyl-6-methoxyphenol <=> 2-Methoxy-6-all-trans-polyprenyl-1,4-benzoquinol. 2-Polyprenyl-6-methoxyphenol + Prephenate + Acceptor <=> 2-Methoxy-6-all-trans-polyprenyl-1,4-benzoquinol + Phenylpyruvate + CO2 + Reduced acceptor (R13440, EC 1.97.1.15). Catalysed by 2-(all-trans-polyprenyl)phenol 6-hydroxylase (prephenate) UbiU: ADJ79_02105; 2-(all-trans-polyprenyl)phenol 6-hydroxylase (prephenate) UbiV: ADJ79_02115.
(7) 2-Methoxy-6-all-trans-polyprenyl-1,4-benzoquinol <=> 5-Methoxy-2-methyl-3-(all-trans-polyprenyl)benzene-1,4-diol. S-Adenosyl-L-methionine + 2-Methoxy-6-all-trans-polyprenyl-1,4-benzoquinol <=> S-Adenosyl-L-homocysteine + 5-Methoxy-2-methyl-3-(all-trans-polyprenyl)benzene-1,4-diol (R09737, EC 2.1.1.201). Catalysed by demethylmenaquinone methyltransferase / 2-methoxy-6-polyprenyl-1,4-benzoquinol methylase: ADJ79_12160.
(8) 5-Methoxy-2-methyl-3-(all-trans-polyprenyl)benzene-1,4-diol <=> 3-Demethylubiquinol. 5-Methoxy-2-methyl-3-(all-trans-polyprenyl)benzene-1,4-diol + Prephenate + Acceptor <=> 3-Demethylubiquinol + Phenylpyruvate + CO2 + Reduced acceptor (R13441, EC 1.97.1.15). Catalysed by 2-(all-trans-polyprenyl)phenol 6-hydroxylase (prephenate) UbiU: ADJ79_02105; 2-(all-trans-polyprenyl)phenol 6-hydroxylase (prephenate) UbiV: ADJ79_02115.
(9) 3-Demethylubiquinol <=> Ubiquinol. S-Adenosyl-L-methionine + 3-Demethylubiquinol <=> S-Adenosyl-L-homocysteine + Ubiquinol (R12657, EC 2.1.1.64). Catalysed by 2-polyprenyl-6-hydroxyphenyl methylase / 3-demethylubiquinone-9 3-methyltransferase: ADJ79_05650.

Shikimate pathway, phosphoenolpyruvate + erythrose-4P => chorismate (module M00022, partly present)
(1) Phosphoenolpyruvate + D-Erythrose 4-phosphate <=> 2-Dehydro-3-deoxy-D-arabino-heptonate 7-phosphate. Phosphoenolpyruvate + D-Erythrose 4-phosphate + H2O <=> 2-Dehydro-3-deoxy-D-arabino-heptonate 7-phosphate + Orthophosphate (R01826, EC 2.5.1.54). Catalysed by 3-deoxy-7-phosphoheptulonate synthase: ADJ79_04280, ADJ79_06220.
(2) 2-Dehydro-3-deoxy-D-arabino-heptonate 7-phosphate <=> 3-Dehydroquinate. 2-Dehydro-3-deoxy-D-arabino-heptonate 7-phosphate <=> 3-Dehydroquinate + Orthophosphate (R03083, EC 4.2.3.4). Catalysed by 3-dehydroquinate synthase: ADJ79_05035.
(3) 3-Dehydroquinate <=> 3-Dehydroshikimate. 3-Dehydroquinate <=> 3-Dehydroshikimate + H2O (R03084, EC 4.2.1.10). Catalysed by 3-dehydroquinate dehydratase II: ADJ79_04220.
(4) 3-Dehydroshikimate <=> Shikimate. Shikimate + NADP+ <=> 3-Dehydroshikimate + NADPH + H+ (R02413, EC 1.1.1.25). Catalysed by shikimate dehydrogenase: aroE (ADJ79_06900).
(5) Shikimate <=> Shikimate 3-phosphate. Reaction R02412. No gene is listed for this step.
(6) Shikimate 3-phosphate <=> 5-O-(1-Carboxyvinyl)-3-phosphoshikimate. Phosphoenolpyruvate + Shikimate 3-phosphate <=> Orthophosphate + 5-O-(1-Carboxyvinyl)-3-phosphoshikimate (R03460, EC 2.5.1.19). Catalysed by 3-phosphoshikimate 1-carboxyvinyltransferase: ADJ79_03120.
(7) 5-O-(1-Carboxyvinyl)-3-phosphoshikimate <=> Chorismate. 5-O-(1-Carboxyvinyl)-3-phosphoshikimate <=> Chorismate + Orthophosphate (R01714, EC 4.2.3.5). Catalysed by chorismate synthase: ADJ79_00600.

PreQ1 biosynthesis, GTP => 7-Aminomethyl-7-deazaguanine (module M00988, partly present)
(1) GTP <=> Formamidopyrimidine nucleoside triphosphate. Reaction R00428 (ADJ79_11475), as in step 1 of module M00126.
(2) Formamidopyrimidine nucleoside triphosphate <=> 2,5-Diaminopyrimidine nucleoside triphosphate. Reaction R05046 (ADJ79_11475), as in step 2 of module M00126.
(3) 2,5-Diaminopyrimidine nucleoside triphosphate <=> 2,5-Diamino-6-(5'-triphosphoryl-3',4'-trihydroxy-2'-oxopentyl)-amino-4-oxopyrimidine. Reaction R05048 (ADJ79_11475), as in step 3 of module M00126.
(4) 2,5-Diamino-6-(5'-triphosphoryl-3',4'-trihydroxy-2'-oxopentyl)-amino-4-oxopyrimidine <=> 7,8-Dihydroneopterin 3'-triphosphate. Reaction R04639 (ADJ79_11475), as in step 4 of module M00126.
(5) 7,8-Dihydroneopterin 3'-triphosphate <=> 6-Carboxy-5,6,7,8-tetrahydropterin. Reaction R09959. No gene is listed for this step.
(6) 6-Carboxy-5,6,7,8-tetrahydropterin <=> 7-Carboxy-7-carbaguanine. Reaction R10002. No gene is listed for this step.
(7) 7-Carboxy-7-carbaguanine <=> 7-Cyano-7-carbaguanine. 2 ATP + Ammonia + 7-Carboxy-7-carbaguanine <=> 2 AMP + 2 Diphosphate + 7-Cyano-7-carbaguanine (R09978, EC 6.3.4.20). Catalysed by 7-cyano-7-deazaguanine synthase: ADJ79_02375.
(8) 7-Cyano-7-carbaguanine <=> 7-Aminomethyl-7-carbaguanine. 7-Aminomethyl-7-carbaguanine + 2 NADP+ <=> 7-Cyano-7-carbaguanine + 2 NADPH + 2 H+ (R07605, EC 1.7.1.13). Catalysed by 7-cyano-7-deazaguanine reductase: ADJ79_06765.

Pyridoxal phosphate biosynthesis, erythrose-4P => pyridoxal-P (module M00124, partly present)
(1) D-Erythrose 4-phosphate <=> 4-Phospho-D-erythronate. Reaction R01825. No gene is listed for this step.
(2) 4-Phospho-D-erythronate <=> 2-Oxo-3-hydroxy-4-phosphobutanoate. Reaction R04210. No gene is listed for this step.
(3) 2-Oxo-3-hydroxy-4-phosphobutanoate <=> O-Phospho-4-hydroxy-L-threonine. O-Phospho-4-hydroxy-L-threonine + 2-Oxoglutarate <=> 2-Oxo-3-hydroxy-4-phosphobutanoate + L-Glutamate (R05085, EC 2.6.1.52). Catalysed by phosphoserine aminotransferase: ADJ79_06475.
(4) O-Phospho-4-hydroxy-L-threonine <=> 2-Amino-3-oxo-4-phosphonooxybutyrate. O-Phospho-4-hydroxy-L-threonine + NAD+ <=> 2-Amino-3-oxo-4-phosphonooxybutyrate + NADH + H+ (R05681, EC 1.1.1.262). Catalysed by 4-hydroxythreonine-4-phosphate dehydrogenase: ADJ79_08275.
(5) 2-Amino-3-oxo-4-phosphonooxybutyrate <=> 3-Amino-2-oxopropyl phosphate. 2-Amino-3-oxo-4-phosphonooxybutyrate <=> 3-Amino-2-oxopropyl phosphate + CO2 (R07406, EC 1.1.1.262). Catalysed by 4-hydroxythreonine-4-phosphate dehydrogenase: ADJ79_08275.
(6) 3-Amino-2-oxopropyl phosphate <=> Pyridoxine phosphate. 3-Amino-2-oxopropyl phosphate + 1-Deoxy-D-xylulose 5-phosphate <=> Pyridoxine phosphate + Orthophosphate + 2 H2O (R05838, EC 2.6.99.2). Catalysed by pyridoxine 5-phosphate synthase: ADJ79_11950.
(7) Pyridoxine phosphate <=> Pyridoxal phosphate. Pyridoxine phosphate + Oxygen <=> Hydrogen peroxide + Pyridoxal phosphate (R00278, EC 1.4.3.5). Catalysed by pyridoxamine 5'-phosphate oxidase: ADJ79_03220.

Ornithine-ammonia cycle (module M00978, partly present)
(1) Ammonia <=> L-Glutamine. ATP + L-Glutamate + Ammonia <=> ADP + Orthophosphate + L-Glutamine (R00253, EC 6.3.1.2). Catalysed by glutamine synthetase: glnA (ADJ79_00395).
(2) L-Glutamine <=> Carbamoyl phosphate. 2 ATP + L-Glutamine + HCO3- + H2O <=> 2 ADP + Orthophosphate + L-Glutamate + Carbamoyl phosphate (R00575, EC 6.3.5.5). Catalysed by carbamoyl-phosphate synthase large subunit: carB (ADJ79_02420); carbamoyl-phosphate synthase small subunit: ADJ79_02430.
(3) Carbamoyl phosphate <=> L-Citrulline. Reaction R01398 (ADJ79_02570), as in step 1 of module M00844.
(4) L-Citrulline <=> N-(L-Arginino)succinate. Reaction R01954 (ADJ79_04420), as in step 2 of module M00844.
(5) N-(L-Arginino)succinate <=> L-Arginine. Reaction R01086 (ADJ79_02060), as in step 3 of module M00844.
(6) L-Arginine <=> CO2 + Ammonia. Reaction R13308. No gene is listed for this step.

Denitrification, nitrate => nitrogen (module M00529, partly present)
(1) Nitrate <=> Nitrite. Reaction R00798. No gene is listed for this step.
(2) Nitrite <=> Nitric oxide. Nitric oxide + H2O + Ferricytochrome c <=> Nitrite + Ferrocytochrome c + H+ (R00783, EC 1.7.2.1). Catalysed by nitrite reductase (NO-forming): ADJ79_10530. Alternatively: Nitric oxide + H2O + Oxidized azurin <=> Nitrite + Reduced azurin + H+ (R00785, EC 1.7.2.1). Catalysed by nitrite reductase (NO-forming): ADJ79_10530.
(3) Nitric oxide <=> Nitrous oxide. 2 Nitric oxide + 2 Ferrocytochrome c + 2 H+ <=> Nitrous oxide + 2 Ferricytochrome c + H2O (R00294, EC 1.7.2.5). Catalysed by nitric oxide reductase subunit B: ADJ79_02505.
(4) Nitrous oxide <=> Nitrogen. Nitrogen + 2 Ferricytochrome c + H2O <=> Nitrous oxide + 2 Ferrocytochrome c + 2 H+ (R02804, EC 1.7.2.4). Catalysed by nitrous-oxide reductase: ADJ79_09315.

Adenine ribonucleotide degradation, AMP => Urate (module M00958, partly present)
(1) AMP <=> IMP. Reaction R00181. No gene is listed for this step.
(2) IMP <=> Inosine. IMP + H2O <=> Inosine + Orthophosphate (R01126, EC 3.1.3.5). Catalysed by 5'-nucleotidase: ADJ79_05480; 5'/3'-nucleotidase: ADJ79_05475.
(3) From the substrate of step 1: AMP <=> Adenosine. AMP + H2O <=> Adenosine + Orthophosphate (R00183, EC 3.1.3.5). Catalysed by 5'-nucleotidase: ADJ79_05480; 5'/3'-nucleotidase: ADJ79_05475.
(4) Adenosine <=> Inosine. Adenosine + H2O <=> Inosine + Ammonia (R01560, EC 3.5.4.4). Catalysed by purine-nucleoside/S-methyl-5'-thioadenosine phosphorylase / adenosine deaminase: ADJ79_02520.
(5) Inosine <=> Hypoxanthine. Inosine + Orthophosphate <=> Hypoxanthine + alpha-D-Ribose 1-phosphate (R01863, EC 2.4.2.1). Catalysed by purine-nucleoside/S-methyl-5'-thioadenosine phosphorylase / adenosine deaminase: ADJ79_02520.
(6) Hypoxanthine <=> Xanthine. Reaction R01768 or R01769. No gene is listed for this step.
(7) Xanthine <=> Urate. Reaction R02103 or R02107. No gene is listed for this step.

CMP-KDO biosynthesis, ribulose-5P => CMP-KDO (module M00063, partly present)
(1) D-Ribulose 5-phosphate <=> D-Arabinose 5-phosphate. D-Arabinose 5-phosphate <=> D-Ribulose 5-phosphate (R01530, EC 5.3.1.13). Catalysed by arabinose-5-phosphate isomerase: ADJ79_04825.
(2) D-Arabinose 5-phosphate <=> 3-Deoxy-D-manno-octulosonate 8-phosphate. 3-Deoxy-D-manno-octulosonate 8-phosphate + Orthophosphate <=> Phosphoenolpyruvate + D-Arabinose 5-phosphate + H2O (R03254, EC 2.5.1.55). Catalysed by 2-dehydro-3-deoxyphosphooctonate aldolase (KDO 8-P synthase): ADJ79_09780.
(3) 3-Deoxy-D-manno-octulosonate 8-phosphate <=> 3-Deoxy-D-manno-octulosonate. Reaction R03350. No gene is listed for this step.
(4) 3-Deoxy-D-manno-octulosonate <=> CMP-3-deoxy-D-manno-octulosonate. CTP + 3-Deoxy-D-manno-octulosonate <=> Diphosphate + CMP-3-deoxy-D-manno-octulosonate (R03351, EC 2.7.7.38). Catalysed by 3-deoxy-manno-octulosonate cytidylyltransferase (CMP-KDO synthetase): ADJ79_08485.

C1-unit interconversion, prokaryotes (module M00140, partly present)
(1) Tetrahydrofolate <=> 5,10-Methylenetetrahydrofolate. 5,10-Methylenetetrahydrofolate + Glycine + H2O <=> Tetrahydrofolate + L-Serine (R00945, EC 2.1.2.1). Catalysed by glycine hydroxymethyltransferase: glyA (ADJ79_01985).
(2) 5,10-Methylenetetrahydrofolate <=> 5,10-Methenyltetrahydrofolate. 5,10-Methylenetetrahydrofolate + NADP+ <=> 5,10-Methenyltetrahydrofolate + NADPH (R01220, EC 1.5.1.5). Catalysed by methylenetetrahydrofolate dehydrogenase (NADP+) / methenyltetrahydrofolate cyclohydrolase: ADJ79_03190.
(3) 5,10-Methenyltetrahydrofolate <=> 10-Formyltetrahydrofolate. 5,10-Methenyltetrahydrofolate + H2O <=> 10-Formyltetrahydrofolate + H+ (R01655, EC 3.5.4.9). Catalysed by methylenetetrahydrofolate dehydrogenase (NADP+) / methenyltetrahydrofolate cyclohydrolase: ADJ79_03190.
(4) 10-Formyltetrahydrofolate <=> Tetrahydrofolate. Reaction R00943. No gene is listed for this step.

Assimilatory sulfate reduction, sulfate => H2S (module M00176, partly present)
(1) Sulfate <=> Adenylyl sulfate. ATP + Sulfate <=> Diphosphate + Adenylyl sulfate (R00529, EC 2.7.7.4). Catalysed by sulfate adenylyltransferase subunit 1: ADJ79_03375; sulfate adenylyltransferase subunit 2: ADJ79_03370.
(2) Adenylyl sulfate <=> 3'-Phosphoadenylyl sulfate. Reaction R00509. No gene is listed for this step.
(3) 3'-Phosphoadenylyl sulfate <=> Sulfite. Thioredoxin + 3'-Phosphoadenylyl sulfate <=> Thioredoxin disulfide + Sulfite + Adenosine 3',5'-bisphosphate (R02021, EC 1.8.4.8). Catalysed by phosphoadenosine phosphosulfate reductase: ADJ79_03365.
(4) Sulfite <=> Hydrogen sulfide. Hydrogen sulfide + 3 NADP+ + 3 H2O <=> Sulfite + 3 NADPH + 3 H+ (R00858, EC 1.8.1.2). Catalysed by sulfite reductase (NADPH) flavoprotein alpha-component: ADJ79_10675; sulfite reductase (NADPH) hemoprotein beta-component: ADJ79_03355.

Isoleucine biosynthesis, pyruvate => 2-oxobutanoate (module M00535, partly present)
(1) Pyruvate <=> (R)-2-Methylmalate. Reaction R07399. No gene is listed for this step.
(2) (R)-2-Methylmalate <=> 2-Methylmaleate. (R)-2-Methylmalate <=> 2-Methylmaleate + H2O (R03896, EC 4.2.1.35). Catalysed by 3-isopropylmalate/(R)-2-methylmalate dehydratase large subunit: ADJ79_09075; 3-isopropylmalate/(R)-2-methylmalate dehydratase small subunit: ADJ79_09090.
(3) 2-Methylmaleate <=> D-erythro-3-Methylmalate. 2-Methylmaleate + H2O <=> D-erythro-3-Methylmalate (R03898, EC 4.2.1.35). Catalysed by 3-isopropylmalate/(R)-2-methylmalate dehydratase large subunit: ADJ79_09075; 3-isopropylmalate/(R)-2-methylmalate dehydratase small subunit: ADJ79_09090.
(4) D-erythro-3-Methylmalate <=> 2-Oxobutanoate. 2-Oxobutanoate + CO2 + NADH + H+ <=> D-erythro-3-Methylmalate + NAD+ (R00994, EC 1.1.1.85). Catalysed by 3-isopropylmalate dehydrogenase: ADJ79_09095.

C10-C20 isoprenoid biosynthesis, bacteria (module M00364, partly present)
(1) Dimethylallyl diphosphate + Isopentenyl diphosphate <=> Geranyl diphosphate. Dimethylallyl diphosphate + Isopentenyl diphosphate <=> Diphosphate + Geranyl diphosphate (R01658, EC 2.5.1.1). Catalysed by farnesyl diphosphate synthase: ADJ79_11770.
(2) Geranyl diphosphate + Isopentenyl diphosphate <=> trans,trans-Farnesyl diphosphate. Geranyl diphosphate + Isopentenyl diphosphate <=> Diphosphate + trans,trans-Farnesyl diphosphate (R02003, EC 2.5.1.10). Catalysed by farnesyl diphosphate synthase: ADJ79_11770.
(3) trans,trans-Farnesyl diphosphate + Isopentenyl diphosphate <=> Geranylgeranyl diphosphate. Reaction R02061. No gene is listed for this step.

Methionine degradation (module M00035, partly present)
(1) L-Methionine <=> S-Adenosyl-L-methionine. Orthophosphate + Diphosphate + S-Adenosyl-L-methionine <=> ATP + L-Methionine + H2O (R00177, EC 2.5.1.6). Catalysed by S-adenosylmethionine synthetase: ADJ79_04430.
(2) S-Adenosyl-L-methionine <=> S-Adenosyl-L-homocysteine. Reaction R04858. No gene is listed for this step.
(3) S-Adenosyl-L-homocysteine <=> L-Homocysteine. S-Adenosyl-L-homocysteine + H2O <=> Adenosine + L-Homocysteine (R00192, EC 3.13.2.1). Catalysed by adenosylhomocysteinase: ADJ79_12840.
(4) L-Serine + L-Homocysteine <=> L-Cystathionine. Reaction R01290. No gene is listed for this step.

Propanoyl-CoA metabolism, propanoyl-CoA => succinyl-CoA (module M00741, partly present)
(1) Propanoyl-CoA <=> (S)-Methylmalonyl-CoA. ATP + Propanoyl-CoA + HCO3- <=> ADP + Orthophosphate + (S)-Methylmalonyl-CoA (R01859, EC 6.4.1.3). Catalysed by propionyl-CoA carboxylase alpha subunit: ADJ79_00080; propionyl-CoA carboxylase beta subunit: ADJ79_00075; acetyl-CoA/propionyl-CoA/long-chain acyl-CoA carboxylase, biotin carboxylase, biotin carboxyl carrier protein: ADJ79_08610.
(2) (S)-Methylmalonyl-CoA <=> (R)-Methylmalonyl-CoA. Reaction R02765. No gene is listed for this step.
(3) (R)-Methylmalonyl-CoA <=> Succinyl-CoA (R00833, EC 5.4.99.2). Catalysed by methylmalonyl-CoA mutase: ADJ79_00060.

Phosphatidylethanolamine (PE) biosynthesis, PA => PS => PE (module M00093, partly present)
(1) Phosphatidate <=> CDP-diacylglycerol. CTP + Phosphatidate <=> Diphosphate + CDP-diacylglycerol (R01799, EC 2.7.7.41). Catalysed by phosphatidate cytidylyltransferase: ADJ79_01625.
(2) CDP-diacylglycerol <=> Phosphatidylserine. CDP-diacylglycerol + L-Serine <=> CMP + Phosphatidylserine (R01800, EC 2.7.8.8). Catalysed by CDP-diacylglycerol---serine O-phosphatidyltransferase: ADJ79_01150.
(3) Phosphatidylserine <=> Phosphatidylethanolamine. Reaction R02055. No gene is listed for this step.

Guanine ribonucleotide degradation, GMP => Urate (module M00959, partly present)
(1) GMP <=> Guanosine. GMP + H2O <=> Guanosine + Orthophosphate (R01227, EC 3.1.3.5). Catalysed by 5'-nucleotidase: ADJ79_05480; 5'/3'-nucleotidase: ADJ79_05475.
(2) Guanosine <=> Guanine. Guanosine + Orthophosphate <=> Guanine + alpha-D-Ribose 1-phosphate (R02147, EC 2.4.2.1). Catalysed by purine-nucleoside/S-methyl-5'-thioadenosine phosphorylase / adenosine deaminase: ADJ79_02520.
(3) Guanine <=> Xanthine. Reaction R01676. No gene is listed for this step.
(4) Xanthine <=> Urate. Reaction R02103 or R02107. No gene is listed for this step.

UDP-MurNAc biosynthesis, anhMurNAc => UDP-MurNAc (module M00996, partly present)
(1) 1,6-Anhydro-N-acetyl-beta-muramate <=> N-Acetylmuramic acid 6-phosphate. Reaction R12755. No gene is listed for this step.
(2) N-Acetylmuramic acid 6-phosphate <=> N-Acetylmuramate. Reaction R11785. No gene is listed for this step.
(3) N-Acetylmuramate <=> N-Acetylmuramic acid alpha-1-phosphate. N-Acetylmuramate + ATP <=> N-Acetylmuramic acid alpha-1-phosphate + ADP (R11024, EC 2.7.1.221). Catalysed by N-acetylmuramate 1-kinase: ADJ79_06950.
(4) N-Acetylmuramic acid alpha-1-phosphate <=> UDP-N-acetylmuramate. N-Acetylmuramic acid alpha-1-phosphate + UTP <=> UDP-N-acetylmuramate + Diphosphate (R11025, EC 2.7.7.99). Catalysed by N-acetyl-alpha-D-muramate 1-phosphate uridylyltransferase: ADJ79_08775.

Further reactions
* trans-Hexadec-2-enoyl-CoA <=> (S)-3-Hydroxyhexadecanoyl-CoA. (S)-3-Hydroxyhexadecanoyl-CoA <=> trans-Hexadec-2-enoyl-CoA + H2O (R04738, EC 4.2.1.17). Catalysed by enoyl-CoA hydratase: ADJ79_06830.
* trans-Tetradec-2-enoyl-CoA <=> (S)-3-Hydroxytetradecanoyl-CoA. (S)-3-Hydroxytetradecanoyl-CoA <=> trans-Tetradec-2-enoyl-CoA + H2O (R04740, EC 4.2.1.17). Catalysed by enoyl-CoA hydratase: ADJ79_06830.
* 2-trans-Dodecenoyl-CoA <=> (S)-3-Hydroxydodecanoyl-CoA. (S)-3-Hydroxydodecanoyl-CoA <=> 2-trans-Dodecenoyl-CoA + H2O (R04170, EC 4.2.1.17). Catalysed by enoyl-CoA hydratase: ADJ79_06830.
* trans-Dec-2-enoyl-CoA <=> (S)-Hydroxydecanoyl-CoA. (S)-Hydroxydecanoyl-CoA <=> trans-Dec-2-enoyl-CoA + H2O (R04744, EC 4.2.1.17). Catalysed by enoyl-CoA hydratase: ADJ79_06830.
